One subsystem of AGORA2 Helicobacter pylori Hp A 26, a genome-scale metabolic model of Helicobacter pylori Hp A 26, version 2.01: 3 reactions and 8 genes.
Reactions are grouped by the subsystem they have in other AGORA2 strains.

reaction | equation | compartment | EC | gene rule | PMID
Superoxide Dismutase | 2 H+ + 2 superoxide → Hydrogen peroxide + O2 | cytoplasm | 1.15.1.1 | WP_000494610.1 or DV71_RS07085 | -
hydrogen peroxide reductase (thioredoxin) | Hydrogen peroxide + Reduced thioredoxin → 2 H2O + Oxidized thioredoxin | cytoplasm | 1.11.1.7 | DV71_RS08880 or DV71_RS06340 | -
Hydrogen-Peroxide:Hydrogen-Peroxide Oxidoreductase Ec:1.11.1.6 | 2 Hydrogen peroxide → 2 H2O + O2 | cytoplasm | 1.11.1.6 | DV71_RS04845 or WP_000247356.1 or DV71_RS06590 or WP_000719598.1 or WP_000719598.1 or DV71_RS06590 or WP_000247356.1 or DV71_RS04845 | -

Genes: WP_000494610.1, DV71_RS07085, DV71_RS08880, DV71_RS06340, DV71_RS04845, WP_000247356.1, DV71_RS06590, WP_000719598.1

Subsystem: ROS detoxification